One subsystem of A. niger genome-scale model (opencobra/cobratoolbox), a genome-scale metabolic model of an organism or community that the file does not name: 5 reactions.

1. Homogentisate monooxidase, EC 1.13.12.-
   Homogentisate + Oxygen -> CO2 + Gentisate aldehyde + H2O  (cytoplasm)

2. 270, EC 1.2.3.1
   Gentisate aldehyde + H2O + Oxygen -> Gentisate + Hydrogen peroxide  (cytoplasm)

3. gentisate 1,2-dioxygenase, EC 1.13.11.4
   Gentisate + Oxygen <-> 3-maleylpyruvate  (cytoplasm)

4. maleylpyruvate isomerase, EC 5.2.1.4
   3-maleylpyruvate <-> 3-fumarylpyruvate  (cytoplasm)

5. acylpyruvate hydrolase, EC 3.7.1.5
   3-fumarylpyruvate + H2O <-> Fumarate + Pyruvate  (cytoplasm)

Subsystem: Gentisate pathway